AGORA 1.03 Clostridium sticklandii DSM 519: Heme synthesis
Organism: Clostridium sticklandii DSM 519
5 reactions and 5 genes.

1. Coproporphyrinogen Oxidase (O2 Required), EC 1.3.3.3
   Coproporphyrinogen III + 2 H+ + O2 -> 2 CO2 + 2 H2O + Protoporphyrinogen IX  (cytosol)
   Genes: g.1828.peg.194

2. glutamate-1-semialdehyde aminotransferase, EC 5.4.3.8
   L-Glutamate 1-semialdehyde <-> 5-Amino-4-oxopentanoate  (cytosol)
   Genes: g.1828.peg.2163

3. Porphobilinogen Synthase, EC 4.2.1.24
   2 5-Amino-4-oxopentanoate -> 2 H2O + H+ + Porphobilinogen  (cytosol)
   Genes: g.1828.peg.2348

4. Hydroxymethylbilane Synthase, EC 2.5.1.61, 4.3.1.8
   H2O + 4 Porphobilinogen -> Hydroxymethylbilane + 4 Ammonium  (cytosol)
   Genes: g.1828.peg.2247

5. Uroporphyrinogen-Iii Synthase, EC 4.2.1.75
   Hydroxymethylbilane -> H2O + Uroporphyrinogen III  (cytosol)
   Genes: g.1828.peg.2094

Genes: g.1828.peg.194, g.1828.peg.2163, g.1828.peg.2247, g.1828.peg.2348, g.1828.peg.2094